One subsystem of AGORA2 Lachnospira nov ERR1022391, a genome-scale metabolic model of Lachnospira nov ERR1022391, version 2.01: 14 reactions and 18 genes.
Reactions are grouped by the subsystem they have in other AGORA2 strains.

1. Methyltransferase, EC 2.1.1.-
   5 Methyltetrahydropteroyltri L glutamate + S-Adenosyl-L-homocysteine + H+ ⇌ S-Adenosyl-L-methionine + Tetrahydropteroyltri L glutamate  (cytoplasm)
   Genes: ERR1022391.contigs.RAST.CDS.1564
   MetaNetX MNXR29256

2. S-adenosylhomocysteine nucleosidase reversible, EC 3.2.2.9
   S-Adenosyl-L-homocysteine + H2O ⇌ Adenine + S-Ribosyl-L-homocysteine  (cytoplasm)
   Genes: (ERR1022391.contigs.RAST.CDS.67 or ERR1022391.contigs.RAST.CDS.2965) and (ERR1022391.contigs.RAST.CDS.67 or ERR1022391.contigs.RAST.CDS.2965)
   MetaNetX MNXR579

3. S-ribosylhomocysteine cleavage enzyme, EC 4.4.1.21
   S-Ribosyl-L-homocysteine → 4,5-dihydroxy-2,3-pentanedione + L-homocysteine  (cytoplasm)
   Genes: ERR1022391.contigs.RAST.CDS.1830
   MetaNetX MNXR4623

4. O-Acetyl-L-homoserine acetate-lyase, EC 2.5.1.49
   O-Acetyl-L-homoserine + Reduced thioredoxin + thiosulfate(2-) ⇌ Acetate + H+ + L-homocysteine + Sulfite + Oxidized thioredoxin  (cytoplasm)
   Genes: ERR1022391.contigs.RAST.CDS.1586 or ERR1022391.contigs.RAST.CDS.1456 or ERR1022391.contigs.RAST.CDS.1177
   MetaNetX MNXR93985

5. cysteine synthase (Thiosulfate), EC 2.5.1.47
   O-Acetyl-L-serine + Reduced thioredoxin + thiosulfate(2-) ⇌ Acetate + L-cysteine + H+ + Sulfite + Oxidized thioredoxin  (cytoplasm)
   Genes: ERR1022391.contigs.RAST.CDS.2780 or ERR1022391.contigs.RAST.CDS.77
   MetaNetX MNXR82091

6. 5-MethyltetrahydrofolateL-homocysteine S-methyltransferase, EC 2.1.1.13
   5-Methyltetrahydrofolate + L-homocysteine ⇌ H+ + L-methionine + 5,6,7,8-Tetrahydrofolate  (cytoplasm)
   Genes: ERR1022391.contigs.RAST.CDS.3038 or ERR1022391.contigs.RAST.CDS.3039
   MetaNetX MNXR3495

7. Methionine Adenosyltransferase, EC 2.5.1.6
   ATP + H2O + L-methionine → S-Adenosyl-L-methionine + phosphate + Diphosphate  (cytoplasm)
   Genes: ERR1022391.contigs.RAST.CDS.249 or ERR1022391.contigs.RAST.CDS.1893
   Rhea 21083; KEGG R00177; MetaNetX MNXR101407

8. 5 methyltetrahydropteroyltriglutamate homocysteine S methyltransferase, EC 2.1.1.14
   5 Methyltetrahydropteroyltri L glutamate + L-homocysteine → L-methionine + Tetrahydropteroyltri L glutamate  (cytoplasm)
   Genes: ERR1022391.contigs.RAST.CDS.1564
   MetaNetX MNXR7613

9. O-acetylhomoserine (thiol)-lyase, EC 2.5.1.49
   O-Acetyl-L-homoserine + Hydrogen sulfide → Acetate + H+ + L-homocysteine  (cytoplasm)
   Genes: ERR1022391.contigs.RAST.CDS.1177 or ERR1022391.contigs.RAST.CDS.1456 or ERR1022391.contigs.RAST.CDS.1586
   MetaNetX MNXR30666

10. homoserine O-succinyltransferase, EC 2.3.1.46
   L-homoserine + Succinyl-CoA → CoA + O-Succinyl-L-homoserine  (cytoplasm)
   Genes: ERR1022391.contigs.RAST.CDS.2303 or ERR1022391.contigs.RAST.CDS.2345
   MetaNetX MNXR3051

11. O-succinylhomoserine lyase (H2S), irreversible, EC 4.2.99.9
   Hydrogen sulfide + O-Succinyl-L-homoserine → H+ + L-homocysteine + Succinate  (cytoplasm)
   Genes: ERR1022391.contigs.RAST.CDS.1456 or ERR1022391.contigs.RAST.CDS.1586 or ERR1022391.contigs.RAST.CDS.1177
   MetaNetX MNXR32404

12. Serine acetyltransferase (EC 2.3.1.30)
   Acetyl-CoA + L-serine → O-Acetyl-L-serine + CoA  (cytoplasm)
   Genes: ERR1022391.contigs.RAST.CDS.3176
   MetaNetX MNXR4808

13. cysteine synthase, EC 2.5.1.47
   O-Acetyl-L-serine + Hydrogen sulfide → Acetate + L-cysteine + H+  (cytoplasm)
   Genes: ERR1022391.contigs.RAST.CDS.77 or ERR1022391.contigs.RAST.CDS.2780
   MetaNetX MNXR30965

14. L-Serine Ammonia-Lyase Ec:4.3.1.17
   L-serine → Ammonium + Pyruvate  (cytoplasm)
   Genes: ERR1022391.contigs.RAST.CDS.540 and ERR1022391.contigs.RAST.CDS.541
   MetaNetX MNXR84190

Subsystem: Methionine and cysteine metabolism